# Tyrosine metabolism - Sulfitobacter sp. DSM 110093
KEGG pathway sulm00350
Organism: Sulfitobacter sp. DSM 110093 (Prokaryotes > Bacteria > Alphaproteobacteria > Rhodobacterales)
The steps and any description are KEGG's general ones. This genome's genes are matched to them by orthology.
Only part of this genome's gene assignments is listed here.
Class: Metabolism > Amino acid metabolism

Reactions
L-Tyrosine <=> 3-(4-Hydroxyphenyl)pyruvate. L-Tyrosine + 2-Oxoglutarate <=> 3-(4-Hydroxyphenyl)pyruvate + L-Glutamate (R00734, EC 2.6.1.9). Catalysed by histidinol-phosphate aminotransferase: hisC_1 (DSM110093_00723), hisC_2 (DSM110093_02178).
3,4-Dihydroxyphenylethyleneglycol <=> 3,4-Dihydroxymandelaldehyde. 3,4-Dihydroxyphenylethyleneglycol + NAD+ <=> 3,4-Dihydroxymandelaldehyde + NADH + H+ (R04880, EC 1.1.1.1). Catalysed by S-(hydroxymethyl)glutathione dehydrogenase / alcohol dehydrogenase: frmA_1 (DSM110093_01729), flhA_1 (DSM110093_02187), frmA_2 (DSM110093_02675).
